Biosynthesis of nucleotide sugars - Fibrella sp. ES10-3-2-2
KEGG pathway fib01250
Organism: Fibrella sp. ES10-3-2-2 (Prokaryotes > Bacteria > Bacteroidota > Fibrella)
The steps and any description are KEGG's general ones. This genome's genes are matched to them by orthology.
Class: Pathway map

ADP-LDmanHep biosynthesis, sedoheptulose-7P => ADP-LDmanHep (module M00064, complete in this genome)
(1) Sedoheptulose 7-phosphate <=> D-glycero-beta-D-manno-Heptose 7-phosphate (R05645, EC 5.3.1.28). Catalysed by D-sedoheptulose 7-phosphate isomerase: gmhA (A6C57_07105).
(2) D-glycero-beta-D-manno-Heptose 7-phosphate => D-glycero-beta-D-manno-Heptose 1,7-bisphosphate. ATP + D-glycero-beta-D-manno-Heptose 7-phosphate <=> ADP + D-glycero-beta-D-manno-Heptose 1,7-bisphosphate (R05646, EC 2.7.1.167). Catalysed by D-glycero-beta-D-manno-heptose-7-phosphate kinase: A6C57_05730.
(3) D-glycero-beta-D-manno-Heptose 1,7-bisphosphate => D-glycero-beta-D-manno-Heptose 1-phosphate. D-glycero-beta-D-manno-Heptose 1,7-bisphosphate + H2O <=> D-glycero-beta-D-manno-Heptose 1-phosphate + Orthophosphate (R05647, EC 3.1.3.82). Catalysed by D-glycero-D-manno-heptose 1,7-bisphosphate phosphatase: A6C57_07550.
(4) D-glycero-beta-D-manno-Heptose 1-phosphate => ADP-D-glycero-beta-D-manno-heptose. ATP + D-glycero-beta-D-manno-Heptose 1-phosphate <=> Diphosphate + ADP-D-glycero-beta-D-manno-heptose (R05644, EC 2.7.7.70). Catalysed by D-glycero-beta-D-manno-heptose 1-phosphate adenylyltransferase: A6C57_09940.
(5) ADP-D-glycero-beta-D-manno-heptose <=> ADP-L-glycero-beta-D-manno-heptose (R05176, EC 5.1.3.20). Catalysed by ADP-L-glycero-D-manno-heptose 6-epimerase: A6C57_23135.

CMP-KDO biosynthesis, ribulose-5P => CMP-KDO (module M00063, complete in this genome)
(1) D-Ribulose 5-phosphate => D-Arabinose 5-phosphate. D-Arabinose 5-phosphate <=> D-Ribulose 5-phosphate (R01530, EC 5.3.1.13). Catalysed by arabinose-5-phosphate isomerase: A6C57_06030.
(2) D-Arabinose 5-phosphate => 3-Deoxy-D-manno-octulosonate 8-phosphate. 3-Deoxy-D-manno-octulosonate 8-phosphate + Orthophosphate <=> Phosphoenolpyruvate + D-Arabinose 5-phosphate + H2O (R03254, EC 2.5.1.55). Catalysed by 2-dehydro-3-deoxyphosphooctonate aldolase (KDO 8-P synthase): A6C57_12355.
(3) 3-Deoxy-D-manno-octulosonate 8-phosphate => 3-Deoxy-D-manno-octulosonate. 3-Deoxy-D-manno-octulosonate 8-phosphate + H2O <=> 3-Deoxy-D-manno-octulosonate + Orthophosphate (R03350, EC 3.1.3.45). Catalysed by 3-deoxy-D-manno-octulosonate 8-phosphate phosphatase (KDO 8-P phosphatase): A6C57_02890.
(4) 3-Deoxy-D-manno-octulosonate => CMP-3-deoxy-D-manno-octulosonate. CTP + 3-Deoxy-D-manno-octulosonate <=> Diphosphate + CMP-3-deoxy-D-manno-octulosonate (R03351, EC 2.7.7.38). Catalysed by 3-deoxy-manno-octulosonate cytidylyltransferase (CMP-KDO synthetase): A6C57_19190.

dTDP-L-Rha biosynthesis, Glc-1P => dTDP-L-Rha (module M00793, complete in this genome)
(1) D-Glucose 1-phosphate => dTDP-glucose. dTTP + D-Glucose 1-phosphate <=> Diphosphate + dTDP-glucose (R02328, EC 2.7.7.24). Catalysed by glucose-1-phosphate thymidylyltransferase: A6C57_01365.
(2) dTDP-glucose => dTDP-4-oxo-6-deoxy-D-glucose. dTDP-glucose <=> dTDP-4-oxo-6-deoxy-D-glucose + H2O (R06513, EC 4.2.1.46). Catalysed by dTDP-glucose 4,6-dehydratase: A6C57_01370, A6C57_13515.
(3) dTDP-4-oxo-6-deoxy-D-glucose <=> dTDP-4-dehydro-beta-L-rhamnose (R06514, EC 5.1.3.13). Catalysed by dTDP-4-dehydrorhamnose 3,5-epimerase: A6C57_05510, A6C57_08710.
(4) dTDP-4-dehydro-beta-L-rhamnose => dTDP-L-rhamnose. dTDP-L-rhamnose + NADP+ <=> dTDP-4-dehydro-beta-L-rhamnose + NADPH + H+ (R02777, EC 1.1.1.133). Catalysed by dTDP-4-dehydrorhamnose reductase: A6C57_20935.

UDP-Glc biosynthesis, Glc => UDP-Glc (module M00549, complete in this genome)
(1) alpha-D-Glucose => alpha-D-Glucose 6-phosphate. ATP + alpha-D-Glucose <=> ADP + alpha-D-Glucose 6-phosphate (R01786, EC 2.7.1.2). Catalysed by glucokinase: A6C57_05790, A6C57_22830.
(2) alpha-D-Glucose 6-phosphate => D-Glucose 1-phosphate. D-Glucose 1-phosphate <=> alpha-D-Glucose 6-phosphate (R00959, EC 5.4.2.2). Catalysed by phosphoglucomutase: A6C57_15695.
(3) D-Glucose 1-phosphate => UDP-glucose. UTP + D-Glucose 1-phosphate <=> Diphosphate + UDP-glucose (R00289, EC 2.7.7.9). Catalysed by UTP--glucose-1-phosphate uridylyltransferase: A6C57_21290.

GDP-Man biosynthesis, Fru-6P => GDP-Man (module M01000, complete in this genome)
(1) D-Fructose 6-phosphate <=> D-Mannose 6-phosphate. D-Mannose 6-phosphate <=> D-Fructose 6-phosphate (R00772, EC 5.3.1.8). Catalysed by mannose-6-phosphate isomerase: A6C57_19165.
(2) D-Mannose 6-phosphate <=> D-Mannose 1-phosphate (R01818, EC 5.4.2.8). Catalysed by phosphomannomutase: A6C57_01845.
(3) D-Mannose 1-phosphate => GDP-mannose. GTP + D-Mannose 1-phosphate <=> Diphosphate + GDP-mannose (R00885, EC 2.7.7.13). Catalysed by mannose-1-phosphate guanylyltransferase: A6C57_07080.

GDP-L-Fuc biosynthesis, GDP-Man => GDP-L-Fuc (module M01016, complete in this genome)
(1) GDP-mannose => GDP-4-dehydro-6-deoxy-D-mannose. GDP-mannose <=> GDP-4-dehydro-6-deoxy-D-mannose + H2O (R00888, EC 4.2.1.47). Catalysed by GDPmannose 4,6-dehydratase: A6C57_05775, A6C57_05860.
(2) GDP-4-dehydro-6-deoxy-D-mannose => GDP-L-fucose. GDP-L-fucose + NADP+ <=> GDP-4-dehydro-6-deoxy-D-mannose + NADPH + H+ (R05692, EC 1.1.1.271). Catalysed by GDP-L-fucose synthase: A6C57_03900.

UDP-GlcA/GalA biosynthesis, UDP-Glc => UDP-GlcA => UDP-GalA (module M00999, complete in this genome)
(1) UDP-glucose => UDP-glucuronate. UDP-glucose + H2O + 2 NAD+ <=> UDP-glucuronate + 2 NADH + 2 H+ (R00286, EC 1.1.1.22). Catalysed by UDPglucose 6-dehydrogenase: A6C57_13510.
(2) UDP-glucuronate <=> UDP-D-galacturonate (R01385, EC 5.1.3.6). Catalysed by UDP-glucuronate 4-epimerase: A6C57_10140.

UDP-Galf biosynthesis, UDP-Glc => UDP-Galf (module M01004, complete in this genome)
(1) UDP-glucose <=> UDP-alpha-D-galactose (R00291, EC 5.1.3.2). Catalysed by UDP-glucose 4-epimerase: A6C57_01375.
(2) UDP-alpha-D-galactose <=> UDP-alpha-D-galactofuranose (R00505, EC 5.4.99.9). Catalysed by UDP-galactopyranose mutase: A6C57_20055.

UDP-MurNAc biosynthesis, Fru-6P => UDP-MurNAc (module M00995, partly present)
(1) D-Fructose 6-phosphate => D-Glucosamine 6-phosphate. L-Glutamine + D-Fructose 6-phosphate <=> L-Glutamate + D-Glucosamine 6-phosphate (R00768, EC 2.6.1.16). Catalysed by glutamine---fructose-6-phosphate transaminase (isomerizing): A6C57_08465.
(2) D-Glucosamine 6-phosphate => alpha-D-Glucosamine 1-phosphate. Reaction R02060. No gene is listed for this step.
(3) alpha-D-Glucosamine 1-phosphate => N-Acetyl-alpha-D-glucosamine 1-phosphate. Reaction R05332. No gene is listed for this step.
(4) N-Acetyl-alpha-D-glucosamine 1-phosphate => UDP-N-acetyl-alpha-D-glucosamine. Reaction R00416. No gene is listed for this step.
(5) UDP-N-acetyl-alpha-D-glucosamine => UDP-N-acetyl-3-(1-carboxyvinyl)-D-glucosamine. Phosphoenolpyruvate + UDP-N-acetyl-alpha-D-glucosamine <=> UDP-N-acetyl-3-(1-carboxyvinyl)-D-glucosamine + Orthophosphate (R00660, EC 2.5.1.7). Catalysed by UDP-N-acetylglucosamine 1-carboxyvinyltransferase: A6C57_00920.
(6) UDP-N-acetyl-3-(1-carboxyvinyl)-D-glucosamine => UDP-N-acetylmuramate. UDP-N-acetylmuramate + NAD+ <=> UDP-N-acetyl-3-(1-carboxyvinyl)-D-glucosamine + NADH + H+ (R03191, EC 1.3.1.98). Catalysed by UDP-N-acetylmuramate dehydrogenase: A6C57_05785. Alternatively: UDP-N-acetylmuramate + NADP+ <=> UDP-N-acetyl-3-(1-carboxyvinyl)-D-glucosamine + NADPH + H+ (R03192, EC 1.3.1.98). Catalysed by UDP-N-acetylmuramate dehydrogenase: A6C57_05785.

CDP-Tyv biosynthesis, Glc-1P => CDP-Par => CDP-Tyv (module M01029, partly present)
(1) D-Glucose 1-phosphate => CDP-glucose. CTP + D-Glucose 1-phosphate <=> Diphosphate + CDP-glucose (R00956, EC 2.7.7.33). Catalysed by glucose-1-phosphate cytidylyltransferase: A6C57_08700.
(2) CDP-glucose => CDP-4-dehydro-6-deoxy-D-glucose. CDP-glucose <=> CDP-4-dehydro-6-deoxy-D-glucose + H2O (R02426, EC 4.2.1.45). Catalysed by CDP-glucose 4,6-dehydratase: A6C57_08705.
(3) CDP-4-dehydro-6-deoxy-D-glucose => CDP-4-dehydro-3,6-dideoxy-D-glucose. Reaction R03391 or R03392. No gene is listed for this step.
(4) CDP-4-dehydro-3,6-dideoxy-D-glucose => CDP-3,6-dideoxy-D-glucose. Reaction R04265. No gene is listed for this step.
(5) CDP-3,6-dideoxy-D-glucose <=> CDP-3,6-dideoxy-D-mannose (R04266, EC 5.1.3.10). Catalysed by CDP-paratose 2-epimerase: A6C57_10135, A6C57_10505.

GDP-DDmanHep biosynthesis, sedoheptulose-7P => GDP-DDmanHep (module M01028, partly present)
(1) Sedoheptulose 7-phosphate <=> D-glycero-alpha-D-manno-Heptose 7-phosphate (R09769, EC 5.3.1.28). Catalysed by D-sedoheptulose 7-phosphate isomerase: gmhA.
(2) D-glycero-alpha-D-manno-Heptose 7-phosphate => D-glycero-alpha-D-manno-Heptose 1,7-bisphosphate. Reaction R09770. No gene is listed for this step.
(3) D-glycero-alpha-D-manno-Heptose 1,7-bisphosphate => D-glycero-alpha-D-manno-Heptose 1-phosphate. D-glycero-alpha-D-manno-Heptose 1,7-bisphosphate + H2O <=> D-glycero-alpha-D-manno-Heptose 1-phosphate + Orthophosphate (R09771, EC 3.1.3.83). Catalysed by D-glycero-D-manno-heptose 1,7-bisphosphate phosphatase: A6C57_07550.
(4) D-glycero-alpha-D-manno-Heptose 1-phosphate => GDP-D-glycero-alpha-D-manno-heptose. Reaction R09772. No gene is listed for this step.

UDP-GalNAcA biosynthesis, UDP-GlcNAc => UDP-GalNAcA (module M01036, partly present)
(1) UDP-N-acetyl-alpha-D-glucosamine => UDP-N-acetyl-2-amino-2-deoxy-D-glucuronate. UDP-N-acetyl-alpha-D-glucosamine + 2 NAD+ + H2O <=> UDP-N-acetyl-2-amino-2-deoxy-D-glucuronate + 2 NADH + 2 H+ (R00421, EC 1.1.1.136). Catalysed by UDP-N-acetyl-D-glucosamine/UDP-N-acetyl-D-galactosamine dehydrogenase: A6C57_14135.
(2) UDP-N-acetyl-2-amino-2-deoxy-D-glucuronate <=> UDP-N-acetyl-D-galactosaminuronic acid. Reaction R08706. No gene is listed for this step.
(3) From the substrate of step 1: UDP-N-acetyl-alpha-D-glucosamine <=> UDP-N-acetyl-D-galactosamine. Reaction R00418. No gene is listed for this step.
(4) UDP-N-acetyl-D-galactosamine => UDP-N-acetyl-D-galactosaminuronic acid. UDP-N-acetyl-D-galactosamine + 2 NAD+ + H2O <=> UDP-N-acetyl-D-galactosaminuronic acid + 2 NADH + 2 H+ (R06894, EC 1.1.1.-). Catalysed by UDP-N-acetyl-D-glucosamine/UDP-N-acetyl-D-galactosamine dehydrogenase: A6C57_14135.

Further reactions
UDP-N-acetyl-alpha-D-glucosamine => UDP-2-acetamido-2,6-dideoxy-beta-L-arabino-hexos-4-ulose. UDP-N-acetyl-alpha-D-glucosamine <=> UDP-2-acetamido-2,6-dideoxy-beta-L-arabino-hexos-4-ulose + H2O (R09697, EC 4.2.1.115). Catalysed by UDP-N-acetylglucosamine 4,6-dehydratase: A6C57_10685.
Pseudaminic acid => CMP-pseudaminic acid. Pseudaminic acid + CTP <=> CMP-pseudaminic acid + Diphosphate (R09843, EC 2.7.7.81). Catalysed by pseudaminic acid cytidylyltransferase: A6C57_10705.
1,6-Anhydro-N-acetyl-beta-muramate => N-Acetylmuramic acid 6-phosphate. ATP + 1,6-Anhydro-N-acetyl-beta-muramate + H2O <=> ADP + N-Acetylmuramic acid 6-phosphate (R12755, EC 2.7.1.170). Catalysed by anhydro-N-acetylmuramic acid kinase: A6C57_08395.
myo-Inositol => D-Glucuronate. myo-Inositol + Oxygen <=> D-Glucuronate + H2O (R01184, EC 1.13.99.1). Catalysed by inositol oxygenase: A6C57_16245.
alpha-D-Galactose => alpha-D-Galactose 1-phosphate. ATP + alpha-D-Galactose <=> ADP + alpha-D-Galactose 1-phosphate (R01092, EC 2.7.1.6). Catalysed by galactokinase: A6C57_15355, A6C57_20925.
UDP-N-acetyl-alpha-D-glucosamine <=> UDP-N-acetyl-D-mannosamine (R00420, EC 5.1.3.14). Catalysed by UDP-N-acetylglucosamine 2-epimerase (non-hydrolysing): A6C57_14075.
GDP-mannose => GDP-D-mannuronate. GDP-mannose + H2O + 2 NAD+ <=> GDP-D-mannuronate + 2 NADH + 2 H+ (R00880, EC 1.1.1.132). Catalysed by GDP-mannose 6-dehydrogenase: A6C57_20705.
alpha-D-Glucose 6-phosphate <=> D-Fructose 6-phosphate (R13199, EC 5.3.1.9). Catalysed by glucose-6-phosphate isomerase: pgi (A6C57_16520).
D-Fructose => D-Fructose 6-phosphate. ATP + D-Fructose <=> ADP + D-Fructose 6-phosphate (R00760, EC 2.7.1.4). Catalysed by fructokinase: A6C57_09340, A6C57_13235.

Modules complete in this genome
CMP-KDO biosynthesis, ribulose-5P => CMP-KDO (M00063)
ADP-LDmanHep biosynthesis, sedoheptulose-7P => ADP-LDmanHep (M00064)
UDP-Glc biosynthesis, Glc => UDP-Glc (M00549)
dTDP-L-Rha biosynthesis, Glc-1P => dTDP-L-Rha (M00793)
GDP-L-Fuc biosynthesis, GDP-Man => GDP-L-Fuc (M01016)
UDP-GlcA/GalA biosynthesis, UDP-Glc => UDP-GlcA => UDP-GalA (M00999)
UDP-Galf biosynthesis, UDP-Glc => UDP-Galf (M01004)
GDP-Man biosynthesis, Fru-6P => GDP-Man (M01000)
